One subsystem of Path2Models BMID000000141871, a genome-scale metabolic model of Xenorhabdus bovienii (strain SS-2004): 1 reaction and 2 genes.
The model assigns no subsystems; reactions are grouped by the KEGG pathway of their KEGG reaction, so a group may be only a fragment of its pathway. Arrows are two-way because the pipeline did not curate directions.

1. dTDPglucose 4,6-hydro-lyase, EC 4.2.1.46
   H2O + dTDP-4-dehydro-6-deoxy-alpha-D-glucose <-> dTDP-alpha-D-glucose  (intracellular)
   Genes: XBJ1_4174 or MetaCyc_GHLH_4169_MONOMER

Subsystem: Biosynthesis of vancomycin group antibiotics